One subsystem of E. coli iJR904 (bioasp/meneco), a genome-scale metabolic model of Escherichia coli str. K-12 substr. MG1655: 10 reactions and 22 genes.

reaction | equation | compartment | EC | gene rule | PMID
aconitase | Citrate ⇌ Isocitrate | cytosol | 4.2.1.3 | (acnA [b1276]) or (acnB [b0118]) | -
isocitrate dehydrogenase (NADP) | Isocitrate + NADP+ ⇌ 2-Oxoglutarate + CO2 + NADPH | cytosol | 1.1.1.42 | icd [b1136] | -
_2-Oxogluterate dehydrogenase | 2-Oxoglutarate + CoA + NAD+ → CO2 + NADH + Succinyl-CoA | cytosol | 1.2.1.52, 1.2.4.2, 1.8.1.4 | (sucB [b0727]) and (lpd [b0116]) and (sucA [b0726]) | -
Citrate lyase | Citrate → Acetate + Oxaloacetate | cytosol | 4.1.3.6 | citF [b0615] and citE [b0616] and citD [b0617] | -
malate dehydrogenase | L-Malate + NAD+ ⇌ H+ + NADH + Oxaloacetate | cytosol | 1.1.1.37 | mdh [b3236] | -
fumarase | Fumarate + H2O ⇌ L-Malate | cytosol | 4.2.1.2 | (fumA [b1612]) or (fumC [b1611]) or (fumB [b4122]) | -
Malate dehydrogenase (menaquinone 8 as acceptor) | L-Malate + Menaquinone 8 → Menaquinol 8 + Oxaloacetate | cytosol | 1.1.99.16 | mqo [b2210] | -
fumarate reductase | Fumarate + Menaquinol 8 → Menaquinone 8 + Succinate | cytosol | 1.3.99.1 | frdD [b4151] and frdA [b4154] and frdB [b4153] and frdC [b4152] | -
succinate dehydrogenase | FAD + Succinate → FADH2 + Fumarate | cytosol | 1.3.99.1 | sdhD [b0722] and sdhC [b0721] and sdhA [b0723] and sdhB [b0724] | -
fumarate reductase | 2-Demethylmenaquinol 8 + Fumarate → 2-Demethylmenaquinone 8 + Succinate | cytosol | 1.3.99.1 | frdD [b4151] and frdA [b4154] and frdB [b4153] and frdC [b4152] | -

Genes: fumA, fumC, fumB, mqo, frdD, frdA, frdB, frdC, sucB, lpd, sucA, mdh, acnA, acnB, citF, citE, citD, icd, sdhD, sdhC, sdhA, sdhB

Subsystem: Citric Acid Cycle